AGORA2 Escherichia coli KTE216: Tetrahydrobiopterin metabolism
Organism: Escherichia coli KTE216
3 reactions and 2 genes.

reaction | equation | compartment | EC | gene rule | PMID
DHPR: 6, 7-Dihydropteridine Reductase | 6,7-dihydrobiopterin + H+ + NADH → NAD+ + 5,6,7,8-tetrahydrobiopterin | cytosol | 1.5.1.34 | A177_RS14890 | -
GTPCI: GTP Cyclohydrolase I | GTP + H2O → 7,8-dihydroneopterin 3-triphosphate(4-) + Formate + H+ | cytosol | 3.5.4.16 | 1181762.3.2861_1.peg | -
r0398: NADPH:6, 7-Dihydropteridine Oxidoreductase Ec:1.5.1.34 | 6,7-dihydrobiopterin + H+ + NADPH → NADP+ + 5,6,7,8-tetrahydrobiopterin | cytosol | - | A177_RS14890 | -